# Biosynthesis of cofactors - Marinomonas sp. MWYL1 (part 2 of 2)
KEGG pathway mmw01240
Organism: Marinomonas sp. MWYL1 (Prokaryotes > Bacteria > other Gammaproteobacteria > Marinomonas)
Genes are placed on KEGG's reference pathway by orthology. The organism may not use every step.

Riboflavin biosynthesis, plants and bacteria, GTP => riboflavin/FMN/FAD (module M00125, partly present):
(1) GTP => 2,5-Diamino-6-(5-phospho-D-ribosylamino)pyrimidin-4(3H)-one. GTP + 4 H2O <=> Formate + 2,5-Diamino-6-(5-phospho-D-ribosylamino)pyrimidin-4(3H)-one + 2 Orthophosphate (R00425, EC 3.5.4.25). Catalysed by GTP cyclohydrolase II: Mmwyl1_2026.
(2) 2,5-Diamino-6-(5-phospho-D-ribosylamino)pyrimidin-4(3H)-one => 5-Amino-6-(5'-phosphoribosylamino)uracil. 2,5-Diamino-6-(5-phospho-D-ribosylamino)pyrimidin-4(3H)-one + H2O <=> 5-Amino-6-(5'-phosphoribosylamino)uracil + Ammonia (R03459, EC 3.5.4.26). Catalysed by diaminohydroxyphosphoribosylaminopyrimidine deaminase / 5-amino-6-(5-phosphoribosylamino)uracil reductase: Mmwyl1_4050.
(3) 5-Amino-6-(5'-phosphoribosylamino)uracil => 5-Amino-6-(5'-phospho-D-ribitylamino)uracil. 5-Amino-6-(5'-phospho-D-ribitylamino)uracil + NADP+ <=> 5-Amino-6-(5'-phosphoribosylamino)uracil + NADPH + H+ (R03458, EC 1.1.1.193). Catalysed by diaminohydroxyphosphoribosylaminopyrimidine deaminase / 5-amino-6-(5-phosphoribosylamino)uracil reductase: Mmwyl1_4050.
(4) 5-Amino-6-(5'-phospho-D-ribitylamino)uracil => 5-Amino-6-(1-D-ribitylamino)uracil. 5-Amino-6-(5'-phospho-D-ribitylamino)uracil + H2O <=> 5-Amino-6-(1-D-ribitylamino)uracil + Orthophosphate (R07280, EC 3.1.3.104). Catalysed by FMN hydrolase / 5-amino-6-(5-phospho-D-ribitylamino)uracil phosphatase: Mmwyl1_3585.
(5) New starting compound: D-Ribulose 5-phosphate => L-3,4-Dihydroxybutan-2-one 4-phosphate. Reaction R07281. No gene is listed for this step.
(6) 5-Amino-6-(1-D-ribitylamino)uracil + L-3,4-Dihydroxybutan-2-one 4-phosphate => 6,7-Dimethyl-8-(D-ribityl)lumazine. 5-Amino-6-(1-D-ribitylamino)uracil + L-3,4-Dihydroxybutan-2-one 4-phosphate <=> 6,7-Dimethyl-8-(D-ribityl)lumazine + 2 H2O + Orthophosphate (R04457, EC 2.5.1.78). Catalysed by 6,7-dimethyl-8-ribityllumazine synthase: Mmwyl1_1372.
(7) 6,7-Dimethyl-8-(D-ribityl)lumazine => Riboflavin. 2 6,7-Dimethyl-8-(D-ribityl)lumazine <=> Riboflavin + 5-Amino-6-(1-D-ribitylamino)uracil (R00066, EC 2.5.1.9). Catalysed by riboflavin synthase: Mmwyl1_1243.
(8) Riboflavin => FMN. ATP + Riboflavin <=> ADP + FMN (R00549, EC 2.7.1.26). Catalysed by riboflavin kinase / FMN adenylyltransferase: Mmwyl1_4231.
(9) FMN => FAD. ATP + FMN <=> Diphosphate + FAD (R00161, EC 2.7.7.2). Catalysed by riboflavin kinase / FMN adenylyltransferase: Mmwyl1_4231.

Pimeloyl-ACP biosynthesis, BioC-BioH pathway, malonyl-ACP => pimeloyl-ACP (module M00572, partly present):
(1) Malonyl-[acyl-carrier protein] => Malonyl-[acp] methyl ester. S-Adenosyl-L-methionine + Malonyl-[acyl-carrier protein] <=> S-Adenosyl-L-homocysteine + Malonyl-[acp] methyl ester (R09543, EC 2.1.1.197). Catalysed by malonyl-CoA O-methyltransferase: Mmwyl1_3454.
(2) Malonyl-[acp] methyl ester => 3-Ketoglutaryl-[acp] methyl ester. Malonyl-[acp] methyl ester + Malonyl-[acyl-carrier protein] <=> 3-Ketoglutaryl-[acp] methyl ester + CO2 + Acyl-carrier protein (R10115, EC 2.3.1.179, 2.3.1.41). Catalysed by 3-oxoacyl-[acyl-carrier-protein] synthase I: Mmwyl1_3885, Mmwyl1_4242; 3-oxoacyl-[acyl-carrier-protein] synthase II: Mmwyl1_0031, Mmwyl1_2134, Mmwyl1_3888.
(3) 3-Ketoglutaryl-[acp] methyl ester => 3-Hydroxyglutaryl-[acp] methyl ester. 3-Ketoglutaryl-[acp] methyl ester + NADPH + H+ <=> 3-Hydroxyglutaryl-[acp] methyl ester + NADP+ (R10116, EC 1.1.1.100). Catalysed by 3-oxoacyl-[acyl-carrier protein] reductase: Mmwyl1_1828, Mmwyl1_2132, Mmwyl1_3887, Mmwyl1_4168.
(4) 3-Hydroxyglutaryl-[acp] methyl ester => Enoylglutaryl-[acp] methyl ester. 3-Hydroxyglutaryl-[acp] methyl ester <=> Enoylglutaryl-[acp] methyl ester + H2O (R10117, EC 4.2.1.59). Catalysed by 3-hydroxyacyl-[acyl-carrier-protein] dehydratase: Mmwyl1_1283.
(5) Enoylglutaryl-[acp] methyl ester => Glutaryl-[acp] methyl ester. Reaction R10118. No gene is listed for this step.
(6) Glutaryl-[acp] methyl ester => 3-Ketopimeloyl-[acp] methyl ester. Glutaryl-[acp] methyl ester + Malonyl-[acyl-carrier protein] <=> 3-Ketopimeloyl-[acp] methyl ester + CO2 + Acyl-carrier protein (R10119, EC 2.3.1.179, 2.3.1.41). Catalysed by 3-oxoacyl-[acyl-carrier-protein] synthase I: Mmwyl1_3885, Mmwyl1_4242; 3-oxoacyl-[acyl-carrier-protein] synthase II: Mmwyl1_0031, Mmwyl1_2134, Mmwyl1_3888.
(7) 3-Ketopimeloyl-[acp] methyl ester => 3-Hydroxypimeloyl-[acp] methyl ester. 3-Ketopimeloyl-[acp] methyl ester + NADPH + H+ <=> 3-Hydroxypimeloyl-[acp] methyl ester + NADP+ (R10120, EC 1.1.1.100). Catalysed by 3-oxoacyl-[acyl-carrier protein] reductase: Mmwyl1_1828, Mmwyl1_2132, Mmwyl1_3887, Mmwyl1_4168.
(8) 3-Hydroxypimeloyl-[acp] methyl ester => Enoylpimeloyl-[acp] methyl ester. 3-Hydroxypimeloyl-[acp] methyl ester <=> Enoylpimeloyl-[acp] methyl ester + H2O (R10121, EC 4.2.1.59). Catalysed by 3-hydroxyacyl-[acyl-carrier-protein] dehydratase: Mmwyl1_1283.
(9) Enoylpimeloyl-[acp] methyl ester => Pimeloyl-[acyl-carrier protein] methyl ester. Reaction R10122. No gene is listed for this step.
(10) Pimeloyl-[acyl-carrier protein] methyl ester => Pimeloyl-[acyl-carrier protein]. Pimeloyl-[acyl-carrier protein] methyl ester + H2O <=> Pimeloyl-[acyl-carrier protein] + Methanol (R09725, EC 3.1.1.85). Catalysed by pimeloyl-[acyl-carrier protein] methyl ester esterase: Mmwyl1_3455.

Thiamine biosynthesis, prokaryotes, AIR (+ DXP/tyrosine) => TMP/TPP (module M00127, partly present):
(1) Sulfur-carrier protein => Adenylyl-[sulfur-carrier protein]. Reaction R07459. No gene is listed for this step.
(2) Adenylyl-[sulfur-carrier protein] => Thiocarboxy-[sulfur-carrier protein]. [Enzyme]-S-sulfanylcysteine + Adenylyl-[sulfur-carrier protein] + Reduced acceptor <=> AMP + Thiocarboxy-[sulfur-carrier protein] + [Enzyme]-cysteine + Acceptor (R07461, EC 2.8.1.4). Catalysed by tRNA uracil 4-sulfurtransferase: Mmwyl1_0737.
(3) New starting compound: L-Tyrosine => Iminoglycine. L-Tyrosine + S-Adenosyl-L-methionine + Reduced acceptor <=> Iminoglycine + 4-Cresol + 5'-Deoxyadenosine + L-Methionine + Acceptor (R10246, EC 4.1.99.19). Catalysed by 2-iminoacetate synthase: Mmwyl1_2388.
(4) 1-Deoxy-D-xylulose 5-phosphate + Iminoglycine + Thiocarboxy-[sulfur-carrier protein] => 2-[(2R,5Z)-2-Carboxy-4-methylthiazol-5(2H)-ylidene]ethyl phosphate. 1-Deoxy-D-xylulose 5-phosphate + Iminoglycine + Thiocarboxy-[sulfur-carrier protein] <=> 2-[(2R,5Z)-2-Carboxy-4-methylthiazol-5(2H)-ylidene]ethyl phosphate + Sulfur-carrier protein + 2 H2O (R10247, EC 2.8.1.10). Catalysed by thiazole synthase: Mmwyl1_2389.
(5) 2-[(2R,5Z)-2-Carboxy-4-methylthiazol-5(2H)-ylidene]ethyl phosphate => 2-(2-Carboxy-4-methylthiazol-5-yl)ethyl phosphate. Reaction R09977. No gene is listed for this step.
(6) New starting compound: Aminoimidazole ribotide => 4-Amino-2-methyl-5-(phosphooxymethyl)pyrimidine. Aminoimidazole ribotide + S-Adenosyl-L-methionine <=> 4-Amino-2-methyl-5-(phosphooxymethyl)pyrimidine + 5'-Deoxyadenosine + L-Methionine + Formate + CO (R03472, EC 4.1.99.17). Catalysed by phosphomethylpyrimidine synthase: Mmwyl1_2392.
(7) 4-Amino-2-methyl-5-(phosphooxymethyl)pyrimidine => 4-Amino-5-hydroxymethyl-2-methylpyrimidine diphosphate. ATP + 4-Amino-2-methyl-5-(phosphooxymethyl)pyrimidine <=> ADP + 4-Amino-5-hydroxymethyl-2-methylpyrimidine diphosphate (R04509, EC 2.7.4.7). Catalysed by hydroxymethylpyrimidine kinase / phosphomethylpyrimidine kinase / thiamine-phosphate diphosphorylase: Mmwyl1_2391.
(8) 4-Amino-5-hydroxymethyl-2-methylpyrimidine diphosphate + 2-(2-Carboxy-4-methylthiazol-5-yl)ethyl phosphate => Thiamin monophosphate. 4-Amino-5-hydroxymethyl-2-methylpyrimidine diphosphate + 2-(2-Carboxy-4-methylthiazol-5-yl)ethyl phosphate <=> Thiamin monophosphate + Diphosphate + CO2 (R10712, EC 2.5.1.3). Catalysed by hydroxymethylpyrimidine kinase / phosphomethylpyrimidine kinase / thiamine-phosphate diphosphorylase: Mmwyl1_2391.
(9) Thiamin monophosphate => Thiamin diphosphate. ATP + Thiamin monophosphate <=> ADP + Thiamin diphosphate (R00617, EC 2.7.4.16). Catalysed by thiamine-monophosphate kinase: Mmwyl1_4047.

Ubiquinone biosynthesis, prokaryotes, chorismate (+ polyprenyl-PP) => ubiquinol (module M00117, partly present):
(1) Chorismate <=> 4-Hydroxybenzoate. 4-Hydroxybenzoate + Pyruvate <=> Chorismate (R01302, EC 4.1.3.40). Catalysed by chorismate lyase: Mmwyl1_4398.
(2) 4-Hydroxybenzoate + all-trans-Polyprenyl diphosphate => 4-Hydroxy-3-polyprenylbenzoate. all-trans-Polyprenyl diphosphate + 4-Hydroxybenzoate <=> 4-Hydroxy-3-polyprenylbenzoate + Diphosphate (R05000, EC 2.5.1.39). Catalysed by 4-hydroxybenzoate polyprenyltransferase: Mmwyl1_4399.
(3) 4-Hydroxy-3-polyprenylbenzoate => 2-Polyprenylphenol. Reaction R04985. No gene is listed for this step.
(4) 2-Polyprenylphenol => 2-Polyprenyl-6-hydroxyphenol. 2-Polyprenylphenol + NADPH + H+ + Oxygen <=> 2-Polyprenyl-6-hydroxyphenol + NADP+ + H2O (R08768, EC 1.14.13.240). Catalysed by 2-polyprenylphenol 6-hydroxylase: Mmwyl1_3756.
(5) 2-Polyprenyl-6-hydroxyphenol => 2-Polyprenyl-6-methoxyphenol. 2-Polyprenyl-6-hydroxyphenol + S-Adenosyl-L-methionine <=> 2-Polyprenyl-6-methoxyphenol + S-Adenosyl-L-homocysteine (R08769, EC 2.1.1.222). Catalysed by 2-polyprenyl-6-hydroxyphenyl methylase / 3-demethylubiquinone-9 3-methyltransferase: Mmwyl1_2861.
(6) 2-Polyprenyl-6-methoxyphenol => 2-Methoxy-6-all-trans-polyprenyl-1,4-benzoquinol. Reaction R12658. No gene is listed for this step.
(7) 2-Methoxy-6-all-trans-polyprenyl-1,4-benzoquinol => 5-Methoxy-2-methyl-3-(all-trans-polyprenyl)benzene-1,4-diol. S-Adenosyl-L-methionine + 2-Methoxy-6-all-trans-polyprenyl-1,4-benzoquinol <=> S-Adenosyl-L-homocysteine + 5-Methoxy-2-methyl-3-(all-trans-polyprenyl)benzene-1,4-diol (R09737, EC 2.1.1.201). Catalysed by demethylmenaquinone methyltransferase / 2-methoxy-6-polyprenyl-1,4-benzoquinol methylase: Mmwyl1_0746.
(8) 5-Methoxy-2-methyl-3-(all-trans-polyprenyl)benzene-1,4-diol => 3-Demethylubiquinol. 5-Methoxy-2-methyl-3-(all-trans-polyprenyl)benzene-1,4-diol + Reduced acceptor + Oxygen <=> 3-Demethylubiquinol + Acceptor + H2O (R12067, EC 1.14.99.60). Catalysed by 3-demethoxyubiquinol 3-hydroxylase: Mmwyl1_2992.
(9) 3-Demethylubiquinol => Ubiquinol. S-Adenosyl-L-methionine + 3-Demethylubiquinol <=> S-Adenosyl-L-homocysteine + Ubiquinol (R12657, EC 2.1.1.64). Catalysed by 2-polyprenyl-6-hydroxyphenyl methylase / 3-demethylubiquinone-9 3-methyltransferase: Mmwyl1_2861.

De novo pyrimidine biosynthesis, glutamine (+ PRPP) => UMP (module M00051, partly present):
(1) L-Glutamine => Carbamoyl phosphate. 2 ATP + L-Glutamine + HCO3- + H2O <=> 2 ADP + Orthophosphate + L-Glutamate + Carbamoyl phosphate (R00575, EC 6.3.5.5). Catalysed by carbamoyl-phosphate synthase large subunit: Mmwyl1_4034; carbamoyl-phosphate synthase small subunit: Mmwyl1_4035.
(2) Carbamoyl phosphate => N-Carbamoyl-L-aspartate. Carbamoyl phosphate + L-Aspartate <=> Orthophosphate + N-Carbamoyl-L-aspartate (R01397, EC 2.1.3.2). Catalysed by aspartate carbamoyltransferase catalytic subunit: Mmwyl1_0542.
(3) N-Carbamoyl-L-aspartate => (S)-Dihydroorotate. (S)-Dihydroorotate + H2O <=> N-Carbamoyl-L-aspartate (R01993, EC 3.5.2.3). Catalysed by dihydroorotase: Mmwyl1_0543, Mmwyl1_2376.
(4) (S)-Dihydroorotate => Orotate. (S)-Dihydroorotate + Quinone <=> Orotate + Hydroquinone (R01868, EC 1.3.5.2). Catalysed by dihydroorotate dehydrogenase: Mmwyl1_1738.
(5) Orotate + 5-Phospho-alpha-D-ribose 1-diphosphate => Orotidine 5'-phosphate. Orotidine 5'-phosphate + Diphosphate <=> Orotate + 5-Phospho-alpha-D-ribose 1-diphosphate (R01870, EC 2.4.2.10). Catalysed by orotate phosphoribosyltransferase: Mmwyl1_0619.
(6) Orotidine 5'-phosphate => UMP. Orotidine 5'-phosphate <=> UMP + CO2 (R00965, EC 4.1.1.23). Catalysed by orotidine-5'-phosphate decarboxylase: Mmwyl1_3220.

C1-unit interconversion, prokaryotes (module M00140, partly present):
(1) Tetrahydrofolate => 5,10-Methylenetetrahydrofolate. 5,10-Methylenetetrahydrofolate + Glycine + H2O <=> Tetrahydrofolate + L-Serine (R00945, EC 2.1.2.1). Catalysed by glycine hydroxymethyltransferase: Mmwyl1_2283.
(2) 5,10-Methylenetetrahydrofolate <=> 5,10-Methenyltetrahydrofolate. 5,10-Methylenetetrahydrofolate + NADP+ <=> 5,10-Methenyltetrahydrofolate + NADPH (R01220, EC 1.5.1.5). Catalysed by methylenetetrahydrofolate dehydrogenase (NADP+) / methenyltetrahydrofolate cyclohydrolase: Mmwyl1_3759.
(3) 5,10-Methenyltetrahydrofolate <=> 10-Formyltetrahydrofolate. 5,10-Methenyltetrahydrofolate + H2O <=> 10-Formyltetrahydrofolate + H+ (R01655, EC 3.5.4.9). Catalysed by methylenetetrahydrofolate dehydrogenase (NADP+) / methenyltetrahydrofolate cyclohydrolase: Mmwyl1_3759.
(4) 10-Formyltetrahydrofolate => Tetrahydrofolate. Reaction R00943. No gene is listed for this step.

Further reactions:
- Demethylmenaquinol => Menaquinol. Demethylmenaquinol + S-Adenosyl-L-methionine <=> Menaquinol + S-Adenosyl-L-homocysteine (R09736, EC 2.1.1.163). Catalysed by demethylmenaquinone methyltransferase / 2-methoxy-6-polyprenyl-1,4-benzoquinol methylase: Mmwyl1_0746.
- Coproporphyrin III => Fe-coproporphyrin III. Fe-coproporphyrin III + 2 H+ <=> Coproporphyrin III + Fe2+ (R11329, EC 4.99.1.9). Catalysed by protoporphyrin/coproporphyrin ferrochelatase: Mmwyl1_2215.
- 7,8-Dihydroneopterin => 6-(Hydroxymethyl)-7,8-dihydropterin. 7,8-Dihydroneopterin <=> Glycolaldehyde + 6-(Hydroxymethyl)-7,8-dihydropterin (R03504, EC 4.1.2.25). Catalysed by 7,8-dihydroneopterin aldolase/epimerase/oxygenase: Mmwyl1_1046.
- 6-(Hydroxymethyl)-7,8-dihydropterin => Dihydropteroate. 6-(Hydroxymethyl)-7,8-dihydropterin + 4-Aminobenzoate <=> Dihydropteroate + H2O (R03066, EC 2.5.1.15). Catalysed by dihydropteroate synthase: Mmwyl1_1021.
- 6-Hydroxymethyl-7,8-dihydropterin diphosphate => Dihydropteroate. 6-Hydroxymethyl-7,8-dihydropterin diphosphate + 4-Aminobenzoate <=> Diphosphate + Dihydropteroate (R03067, EC 2.5.1.15). Catalysed by dihydropteroate synthase: Mmwyl1_1021.
- Dihydropteroate => Dihydrofolate. ATP + Dihydropteroate + L-Glutamate <=> ADP + Orthophosphate + Dihydrofolate (R02237, EC 6.3.2.12, 6.3.2.17). Catalysed by dihydrofolate synthase / folylpolyglutamate synthase: Mmwyl1_2045.
- Dihydrofolate <=> Tetrahydrofolate. Tetrahydrofolate + NAD+ <=> Dihydrofolate + NADH + H+ (R00936, EC 1.5.1.3). Catalysed by dihydrofolate reductase: Mmwyl1_3741.
- Dihydrofolate <=> Tetrahydrofolate. Tetrahydrofolate + NADP+ <=> Dihydrofolate + NADPH + H+ (R00939, EC 1.5.1.3). Catalysed by dihydrofolate reductase: Mmwyl1_3741.
- D-Glucose 1-phosphate => UDP-glucose. UTP + D-Glucose 1-phosphate <=> Diphosphate + UDP-glucose (R00289, EC 2.7.7.9). Catalysed by UTP--glucose-1-phosphate uridylyltransferase: Mmwyl1_3531.
- UDP-glucose => UDP-glucuronate. UDP-glucose + H2O + 2 NAD+ <=> UDP-glucuronate + 2 NADH + 2 H+ (R00286, EC 1.1.1.22). Catalysed by UDPglucose 6-dehydrogenase: Mmwyl1_0800, Mmwyl1_3483.
- 3-Aminopropanal => beta-Alanine. 3-Aminopropanal + NAD+ + H2O <=> beta-Alanine + NADH + H+ (R00904, EC 1.2.1.3). Catalysed by aldehyde dehydrogenase (NAD+): Mmwyl1_3077, Mmwyl1_4166.
- 8-Amino-7-(carboxyamino)nonanoate => Dethiobiotin. 8-Amino-7-(carboxyamino)nonanoate + ATP <=> Dethiobiotin + ADP + Orthophosphate (R12934, EC 6.3.3.3). Catalysed by dethiobiotin synthetase: Mmwyl1_3453.
- Chorismate => 4-Amino-4-deoxychorismate. Chorismate + L-Glutamine <=> 4-Amino-4-deoxychorismate + L-Glutamate (R01716, EC 2.6.1.85). Catalysed by para-aminobenzoate synthetase component I: Mmwyl1_2967.
- 4-Amino-4-deoxychorismate => 4-Aminobenzoate. 4-Amino-4-deoxychorismate <=> 4-Aminobenzoate + Pyruvate (R05553, EC 4.1.3.38). Catalysed by 4-amino-4-deoxychorismate lyase: Mmwyl1_2269.
- Phylloquinone => Phylloquinol. Phylloquinone + NADH + H+ <=> Phylloquinol + NAD+ (R03816, EC 1.6.5.2). Catalysed by NAD(P)H dehydrogenase (quinone): Mmwyl1_2525; NAD(P)H dehydrogenase (quinone): Mmwyl1_2340, Mmwyl1_4139; NAD(P)H dehydrogenase (quinone): Mmwyl1_0005.
- Heme => Heme O. Heme + H2O + trans,trans-Farnesyl diphosphate <=> Heme O + Diphosphate (R07411, EC 2.5.1.141). Catalysed by heme o synthase: Mmwyl1_0093.
- GTP => 7,8-Dihydroneopterin 3'-triphosphate. GTP + H2O <=> 7,8-Dihydroneopterin 3'-triphosphate + Formate (R00424, EC 3.5.4.16). Catalysed by GTP cyclohydrolase IA: Mmwyl1_3286.
- 4-Methyl-5-(2-phosphooxyethyl)thiazole + 4-Amino-5-hydroxymethyl-2-methylpyrimidine diphosphate => Thiamin monophosphate. 4-Amino-5-hydroxymethyl-2-methylpyrimidine diphosphate + 4-Methyl-5-(2-phosphooxyethyl)thiazole <=> Diphosphate + Thiamin monophosphate (R03223, EC 2.5.1.3). Catalysed by hydroxymethylpyrimidine kinase / phosphomethylpyrimidine kinase / thiamine-phosphate diphosphorylase: Mmwyl1_2391.
- Menaquinone => Menaquinol. Menaquinone + H+ + NADH <=> Menaquinol + NAD+ (R02964, EC 1.6.5.2). Catalysed by NAD(P)H dehydrogenase (quinone): Mmwyl1_2525; NAD(P)H dehydrogenase (quinone): Mmwyl1_2340, Mmwyl1_4139; NAD(P)H dehydrogenase (quinone): Mmwyl1_0005.
- NAD+ => NADP+. ATP + NAD+ <=> ADP + NADP+ (R00104, EC 2.7.1.23). Catalysed by NAD+ kinase: Mmwyl1_2163.
- Dihydrofolate <=> Folate. Dihydrofolate + NAD+ <=> Folate + NADH + H+ (R02235, EC 1.5.1.3). Catalysed by dihydrofolate reductase: Mmwyl1_3741.
- Folate => Tetrahydrofolate. Tetrahydrofolate + 2 NAD+ <=> Folate + 2 NADH + 2 H+ (R00937, EC 1.5.1.3). Catalysed by dihydrofolate reductase: Mmwyl1_3741.
- Tetrahydrofolate <=> THF-L-glutamate. ATP + Tetrahydrofolate + L-Glutamate <=> ADP + Orthophosphate + THF-L-glutamate (R00942, EC 6.3.2.17). Catalysed by dihydrofolate synthase / folylpolyglutamate synthase: Mmwyl1_2045.
- Folate => Tetrahydrofolate. Tetrahydrofolate + 2 NADP+ <=> Folate + 2 NADPH + 2 H+ (R00940, EC 1.5.1.3). Catalysed by dihydrofolate reductase: Mmwyl1_3741.
- Dihydrofolate <=> Folate. Dihydrofolate + NADP+ <=> Folate + NADPH + H+ (R02236, EC 1.5.1.3). Catalysed by dihydrofolate reductase: Mmwyl1_3741.
- UDP-glucuronate <=> UDP-D-galacturonate (R01385, EC 5.1.3.6). Catalysed by UDP-glucuronate 4-epimerase: Mmwyl1_0799.
- 4-Amino-5-hydroxymethyl-2-methylpyrimidine => 4-Amino-2-methyl-5-(phosphooxymethyl)pyrimidine. ATP + 4-Amino-5-hydroxymethyl-2-methylpyrimidine <=> ADP + 4-Amino-2-methyl-5-(phosphooxymethyl)pyrimidine (R03471, EC 2.7.1.49). Catalysed by hydroxymethylpyrimidine kinase / phosphomethylpyrimidine kinase / thiamine-phosphate diphosphorylase: Mmwyl1_2391.
- Enzyme N6-(dihydrolipoyl)lysine <=> Enzyme N6-(lipoyl)lysine. Enzyme N6-(dihydrolipoyl)lysine + NAD+ <=> Enzyme N6-(lipoyl)lysine + NADH + H+ (R07618, EC 1.8.1.4). Catalysed by dihydrolipoyl dehydrogenase: Mmwyl1_0058, Mmwyl1_2798.
- L-Methionine => S-Adenosyl-L-methionine. Orthophosphate + Diphosphate + S-Adenosyl-L-methionine <=> ATP + L-Methionine + H2O (R00177, EC 2.5.1.6). Catalysed by S-adenosylmethionine synthetase: Mmwyl1_4320.
- Cob(I)alamin => Cobamide coenzyme. ATP + Cob(I)alamin <=> Triphosphate + Cobamide coenzyme (R01492, EC 2.5.1.17). Catalysed by cob(I)alamin adenosyltransferase: Mmwyl1_1413, Mmwyl1_2170.
- 3-(4-Hydroxyphenyl)pyruvate => Homogentisate. 3-(4-Hydroxyphenyl)pyruvate + Oxygen <=> Homogentisate + CO2 (R02521, EC 1.13.11.27). Catalysed by 4-hydroxyphenylpyruvate dioxygenase: Mmwyl1_2737.
- 5,6,7,8-Tetrahydromethanopterin => Tetrahydrosarcinapterin. ATP + 5,6,7,8-Tetrahydromethanopterin + L-Glutamate <=> ADP + Orthophosphate + Tetrahydrosarcinapterin (R09594, EC 6.3.2.33). Catalysed by tetrahydromethanopterin:alpha-L-glutamate ligase: Mmwyl1_0157.
- L-Cysteine => [Enzyme]-S-sulfanylcysteine. [Enzyme]-cysteine + L-Cysteine <=> [Enzyme]-S-sulfanylcysteine + L-Alanine (R07460, EC 2.8.1.7). Catalysed by cysteine desulfurase: Mmwyl1_1351.
- Reduced FMN => Dimethylbenzimidazole. Reduced FMN + Oxygen <=> Dimethylbenzimidazole + D-Erythrose 4-phosphate + H2O (R09083, EC 1.13.11.79). Catalysed by 5,6-dimethylbenzimidazole synthase: Mmwyl1_1437.
- Octanoic acid => [Lipoyl-carrier protein E2]-N6-octanoyl-L-lysine. ATP + Octanoic acid + Lipoyl-carrier protein E2 <=> [Lipoyl-carrier protein E2]-N6-octanoyl-L-lysine + AMP + Diphosphate (R12429, EC 6.3.1.20). Catalysed by lipoate---protein ligase: Mmwyl1_4028.
- 7,8-Dihydrobiopterin => Tetrahydrobiopterin. Tetrahydrobiopterin + NADP+ <=> 7,8-Dihydrobiopterin + NADPH + H+ (R11765, EC 1.5.1.3). Catalysed by dihydrofolate reductase: Mmwyl1_3741.
- THF-polyglutamate <=> THF-polyglutamate. ATP + THF-polyglutamate(n) + L-Glutamate <=> ADP + Orthophosphate + THF-polyglutamate(n+1) (R04241, EC 6.3.2.17). Catalysed by dihydrofolate synthase / folylpolyglutamate synthase: Mmwyl1_2045.

Other genes on the map:
- Mmwyl1_4015: 2-amino-4-hydroxy-6-hydroxymethyldihydropteridine pyrophosphokinase [K00950; EC 2.7.6.3]

Modules complete in this genome:
- Adenine ribonucleotide biosynthesis, IMP => ADP,ATP (M00049)
- Pyrimidine ribonucleotide biosynthesis, UMP => UDP/UTP,CDP/CTP (M00052)
- NAD biosynthesis, aspartate => quinolinate => NAD (M00115)
- Glutathione biosynthesis, glutamate => glutathione (M00118)
- Pantothenate biosynthesis, valine/L-aspartate => pantothenate (M00119)
- Coenzyme A biosynthesis, pantothenate => CoA (M00120)
- Heme biosynthesis, plants and bacteria, glutamate => heme (M00121)
- Cobalamin biosynthesis, cobyrinate a,c-diamide => cobalamin (M00122)
- Biotin biosynthesis, pimeloyl-ACP/CoA => biotin (M00123)
- Pyridoxal phosphate biosynthesis, erythrose-4P => pyridoxal-P (M00124)
- Lipoic acid biosynthesis, plants and bacteria, octanoyl-ACP => dihydrolipoyl-E2/H (M00881)
- Molybdenum cofactor biosynthesis, GTP => molybdenum cofactor (M00880)
